Metabolic pathways - Ceratitis capitata (Mediterranean fruit fly) (part 8 of 9)
KEGG pathway ccat01100
Organism: Ceratitis capitata (Mediterranean fruit fly) (Eukaryotes > Animals > Insects > Diptera)
Projected from a reference pathway through KEGG orthologs, so not all of it need apply to this organism.
Only part of this genome's gene assignments is listed here.

[Further reactions]
  4-Aminobutyraldehyde <=> 4-Aminobutanoate. 4-Aminobutyraldehyde + NAD+ + H2O <=> 4-Aminobutanoate + NADH + H+ (R02549, EC 1.2.1.3). Catalysed by aldehyde dehydrogenase (NAD+): 101449808, 101450893, Aldh; aldehyde dehydrogenase family 7 member A1: Aldh7A1.
  Spermidine <=> Spermine. S-Adenosylmethioninamine + Spermidine <=> 5'-Methylthioadenosine + Spermine (R02869, EC 2.5.1.22). Catalysed by spermine synthase: Sms (101462635).
  5-Hydroxy-N-formylkynurenine <=> 5-Hydroxykynurenine. 5-Hydroxy-N-formylkynurenine + H2O <=> 5-Hydroxykynurenine + Formate (R04911, EC 3.5.1.9). Catalysed by arylformamidase: 101458886.
  L-Noradrenaline <=> 3,4-Dihydroxymandelaldehyde. L-Noradrenaline + H2O + Oxygen <=> 3,4-Dihydroxymandelaldehyde + Ammonia + Hydrogen peroxide (R02532, EC 1.4.3.4). Catalysed by monoamine oxidase: shps.
  3,4-Dihydroxymandelaldehyde <=> L-Adrenaline. L-Adrenaline + H2O + Oxygen <=> 3,4-Dihydroxymandelaldehyde + Methylamine + Hydrogen peroxide (R02919, EC 1.4.3.4). Catalysed by monoamine oxidase: shps.
  L-Metanephrine <=> 3-Methoxy-4-hydroxyphenylglycolaldehyde. L-Metanephrine + H2O + Oxygen <=> 3-Methoxy-4-hydroxyphenylglycolaldehyde + Hydrogen peroxide + Methylamine (R04894, EC 1.4.3.4). Catalysed by monoamine oxidase: shps.
  3-Methoxy-4-hydroxyphenylglycolaldehyde <=> 3-Methoxy-4-hydroxymandelate. 3-Methoxy-4-hydroxyphenylglycolaldehyde + NAD+ + H2O <=> 3-Methoxy-4-hydroxymandelate + NADH + H+ (R04891, EC 1.2.1.5). Catalysed by aldehyde dehydrogenase (NAD(P)+): Aldh-III.
  3-Methoxy-4-hydroxyphenylglycolaldehyde <=> 3-Methoxy-4-hydroxymandelate. 3-Methoxy-4-hydroxyphenylglycolaldehyde + NADP+ + H2O <=> 3-Methoxy-4-hydroxymandelate + NADPH + H+ (R04892, EC 1.2.1.5). Catalysed by aldehyde dehydrogenase (NAD(P)+): Aldh-III.
  3,4-Dihydroxymandelaldehyde <=> 3,4-Dihydroxyphenylethyleneglycol. 3,4-Dihydroxyphenylethyleneglycol + NAD+ <=> 3,4-Dihydroxymandelaldehyde + NADH + H+ (R04880, EC 1.1.1.1). Catalysed by alcohol dehydrogenase: 101450497, 101453058, 101453242, 101454300, 101454481; S-(hydroxymethyl)glutathione dehydrogenase / alcohol dehydrogenase: Fdh.
  3,4-Dihydroxymandelaldehyde <=> 3,4-Dihydroxymandelate. 3,4-Dihydroxymandelaldehyde + NAD+ + H2O <=> 3,4-Dihydroxymandelate + NADH + H+ (R04882, EC 1.2.1.5). Catalysed by aldehyde dehydrogenase (NAD(P)+): Aldh-III.
  3,4-Dihydroxymandelaldehyde <=> 3,4-Dihydroxymandelate. 3,4-Dihydroxymandelaldehyde + NADP+ + H2O <=> 3,4-Dihydroxymandelate + NADPH + H+ (R04883, EC 1.2.1.5). Catalysed by aldehyde dehydrogenase (NAD(P)+): Aldh-III.
  L-Normetanephrine <=> 3-Methoxy-4-hydroxyphenylglycolaldehyde. L-Normetanephrine + H2O + Oxygen <=> 3-Methoxy-4-hydroxyphenylglycolaldehyde + Ammonia + Hydrogen peroxide (R04893, EC 1.4.3.4). Catalysed by monoamine oxidase: shps.
  L-Glutamate 5-semialdehyde <=> L-Glutamate. L-Glutamate 5-semialdehyde + NAD+ + H2O <=> L-Glutamate + NADH + H+ (R00245, EC 1.2.1.88). Catalysed by 1-pyrroline-5-carboxylate dehydrogenase: 101458542, 101460841.
  3'-Phosphoadenylyl sulfate <=> Adenylyl sulfate. 3'-Phosphoadenylyl sulfate + H2O <=> Adenylyl sulfate + Orthophosphate (R00508, EC 3.1.3.7). Catalysed by 3'(2'), 5'-bisphosphate nucleotidase: 101450874; Golgi-resident PAP phosphatase: 101452080.
  D-Galactose <=> Galactitol. D-Galactose + NADH + H+ <=> Galactitol + NAD+ (R01093, EC 1.1.1.21). Catalysed by aldehyde reductase: 101451313, 101451502, 101451664, 101452158, 101455024.
  D-Galactose <=> Galactitol. D-Galactose + NADPH + H+ <=> Galactitol + NADP+ (R01095, EC 1.1.1.21). Catalysed by aldehyde reductase: 101451313, 101451502, 101451664, 101452158, 101455024.
  Lactose <=> alpha-D-Glucose + D-Galactose. Lactose + H2O <=> alpha-D-Glucose + D-Galactose (R01678, EC 3.2.1.23). Catalysed by beta-galactosidase: 101454532, 101462256.
  1-Alkyl-2-acylglycerol <=> 1-Alkyl-2-acylglycerophosphoethanolamine. CDP-ethanolamine + 1-Alkyl-2-acylglycerol <=> CMP + 1-Alkyl-2-acylglycerophosphoethanolamine (R06364, EC 2.7.8.1). Catalysed by ethanolaminephosphotransferase: 101450252, bbc, 101456417.
  sn-Glycerol 3-phosphate <=> Glycerone phosphate. sn-Glycerol 3-phosphate + NAD+ <=> Glycerone phosphate + NADH + H+ (R00842, EC 1.1.1.8). Catalysed by glycerol-3-phosphate dehydrogenase (NAD+): Gpdh1 (101455865).
  sn-Glycerol 3-phosphate <=> Glycerol. ATP + Glycerol <=> ADP + sn-Glycerol 3-phosphate (R00847, EC 2.7.1.30). Catalysed by glycerol kinase: 101448761, Gk2 (101451929), Gk1 (101458026), mri (101458325).
  sn-Glycerol 3-phosphate <=> Glycerone phosphate. sn-Glycerol 3-phosphate + FAD <=> Glycerone phosphate + FADH2 (R00848, EC 1.1.5.3). Catalysed by glycerol-3-phosphate dehydrogenase: Gpo1 (101453339).
  Acylglycerone phosphate <=> O-Alkylglycerone phosphate. Acylglycerone phosphate + Long-chain alcohol <=> O-Alkylglycerone phosphate + Long-chain acid anion (R04311, EC 2.5.1.26). Catalysed by alkyldihydroxyacetonephosphate synthase: Agps (101456535).
  2-Acetyl-1-alkyl-sn-glycero-3-phosphocholine <=> 1-Organyl-2-lyso-sn-glycero-3-phosphocholine. Acetyl-CoA + 1-Organyl-2-lyso-sn-glycero-3-phosphocholine <=> CoA + 2-Acetyl-1-alkyl-sn-glycero-3-phosphocholine (R03437, EC 2.3.1.67). Catalysed by lysophosphatidylcholine acyltransferase / lyso-PAF acetyltransferase: LPCAT (101449550).
  1-Organyl-2-lyso-sn-glycero-3-phosphocholine <=> 1-Radyl-2-acyl-sn-glycero-3-phosphocholine. Acyl-CoA + 1-Organyl-2-lyso-sn-glycero-3-phosphocholine <=> CoA + 1-Radyl-2-acyl-sn-glycero-3-phosphocholine (R03438, EC 2.3.1.23). Catalysed by lysophosphatidylcholine acyltransferase / lyso-PAF acetyltransferase: LPCAT.
  1-Organyl-2-lyso-sn-glycero-3-phosphocholine <=> 1-Radyl-2-acyl-sn-glycero-3-phosphocholine. 1-Radyl-2-acyl-sn-glycero-3-phosphocholine + H2O <=> 1-Organyl-2-lyso-sn-glycero-3-phosphocholine + Carboxylate (R07387, EC 3.1.1.4). Catalysed by secretory phospholipase A2: 101449271, GXIVsPLA2, sPLA2, GIIIspla2, 101456156; calcium-independent phospholipase A2: iPLA2-VIA.
  2-Acetyl-1-alkyl-sn-glycero-3-phosphocholine <=> 1-Organyl-2-lyso-sn-glycero-3-phosphocholine. 2-Acetyl-1-alkyl-sn-glycero-3-phosphocholine + H2O <=> 1-Organyl-2-lyso-sn-glycero-3-phosphocholine + Acetate (R04452, EC 3.1.1.47). Catalysed by platelet-activating factor acetylhydrolase IB subunit alpha: Lis-1 (101454648); platelet-activating factor acetylhydrolase IB subunit beta/gamma: Paf-AHalpha (101453818).
  1,2-Diacyl-sn-glycerol <=> Phosphatidate. ATP + 1,2-Diacyl-sn-glycerol <=> ADP + Phosphatidate (R02240, EC 2.7.1.107). Catalysed by diacylglycerol kinase (ATP): Dgk (101450023), Dgkepsilon (101458419), rdgA (101458978), 101461128, 101462214.
  N-Acetyl-D-glucosamine 6-phosphate <=> D-Glucosamine 6-phosphate. N-Acetyl-D-glucosamine 6-phosphate + H2O <=> D-Glucosamine 6-phosphate + Acetate (R02059, EC 3.5.1.25). Catalysed by N-acetylglucosamine-6-phosphate deacetylase: 101450072.
  cis-4-Hydroxy-D-proline <=> 1-Pyrroline-4-hydroxy-2-carboxylate. cis-4-Hydroxy-D-proline + Oxygen <=> 1-Pyrroline-4-hydroxy-2-carboxylate + Hydrogen peroxide (R04221, EC 1.4.3.3). Catalysed by D-amino-acid oxidase: Daao2.
  3-(Methylthio)propanoate <=> 1,2-Dihydroxy-5-(methylthio)pent-1-en-3-one. 1,2-Dihydroxy-5-(methylthio)pent-1-en-3-one + Oxygen <=> 3-(Methylthio)propanoate + Formate + CO (R07363, EC 1.13.11.53). Catalysed by 1,2-dihydroxy-3-keto-5-methylthiopentene dioxygenase: 101452531, Adi1.
  Phytic acid <=> 1-Diphosinositol pentakisphosphate. ATP + Phytic acid <=> ADP + 1-Diphosinositol pentakisphosphate (R05799, EC 2.7.4.24). Catalysed by inositol-hexakisphosphate/diphosphoinositol-pentakisphosphate 1-kinase: l(1)G0196 (101454676).
  1-Diphosinositol pentakisphosphate <=> 1D-myo-Inositol 1,5-bis(diphosphate) 2,3,4,6-tetrakisphosphate. ATP + 1-Diphosinositol pentakisphosphate <=> ADP + 1D-myo-Inositol 1,5-bis(diphosphate) 2,3,4,6-tetrakisphosphate (R10548, EC 2.7.4.21). Catalysed by inositol-hexakisphosphate 5-kinase: Ip6k (101456372).
  Phytic acid <=> 5-PP-InsP5. ATP + Phytic acid <=> ADP + 5-PP-InsP5 (R09087, EC 2.7.4.21). Catalysed by inositol-hexakisphosphate 5-kinase: Ip6k.
  5-PP-InsP5 <=> 1D-myo-Inositol 1,5-bis(diphosphate) 2,3,4,6-tetrakisphosphate. ATP + 5-PP-InsP5 <=> ADP + 1D-myo-Inositol 1,5-bis(diphosphate) 2,3,4,6-tetrakisphosphate (R08964, EC 2.7.4.24). Catalysed by inositol-hexakisphosphate/diphosphoinositol-pentakisphosphate 1-kinase: l(1)G0196.
  1-Acylglycerol <=> 1-Acyl-sn-glycerol 3-phosphate. ATP + 1-Acylglycerol <=> ADP + 1-Acyl-sn-glycerol 3-phosphate (R02757, EC 2.7.1.94). Catalysed by acylglycerol kinase: Mulk (101456786).
  1-Acylglycerol <=> 1,2-Diacyl-sn-glycerol. Acyl-CoA + 1-Acylglycerol <=> CoA + 1,2-Diacyl-sn-glycerol (R03755, EC 2.3.1.22). Catalysed by 2-acylglycerol O-acyltransferase 2: 101453135, 101454497, 101461674.
  1-Acylglycerol <=> 1,2-Diacyl-sn-glycerol. 2,3-Dehydroacyl-CoA + 1-Acylglycerol <=> CoA + 1,2-Diacyl-sn-glycerol (R03756, EC 2.3.1.22). Catalysed by 2-acylglycerol O-acyltransferase 2: 101453135, 101454497, 101461674.
  Globotriaosylceramide <=> Globoside. H2O + Globoside <=> N-Acetyl-D-galactosamine + Globotriaosylceramide (R05963, EC 3.2.1.52). Catalysed by hexosaminidase: 101448391, 101451373, Hexo2, 101453932.
  Globoside <=> IV4-alpha-Gal-Gb4Cer. UDP-D-galactose + Globoside <=> UDP + IV4-alpha-Gal-Gb4Cer (R11376, EC 2.4.1.228). Catalysed by lactosylceramide 4-alpha-galactosyltransferase: 101455647.
  NORint <=> NOR2 antigen. UDP-D-galactose + NORint <=> UDP + NOR2 antigen (R11377, EC 2.4.1.228). Catalysed by lactosylceramide 4-alpha-galactosyltransferase: 101455647.
  GM2 <=> GM1. GM1 + H2O <=> GM2 + D-Galactose (R06010, EC 3.2.1.23). Catalysed by beta-galactosidase: 101454532, 101462256.
  GM3 <=> GM2. GM2 + H2O <=> GM3 + N-Acetyl-D-galactosamine (R06004, EC 3.2.1.52). Catalysed by hexosaminidase: 101448391, 101451373, Hexo2, 101453932.
  Phosphatidylethanolamine <=> Phosphatidate. Phosphatidylethanolamine + H2O <=> Ethanolamine + Phosphatidate (R02051, EC 3.1.4.4). Catalysed by phospholipase D1/2: Pld.
  CDP-diacylglycerol <=> Phosphatidylglycerophosphate. CDP-diacylglycerol + sn-Glycerol 3-phosphate <=> CMP + Phosphatidylglycerophosphate (R01801, EC 2.7.8.5). Catalysed by CDP-diacylglycerol---glycerol-3-phosphate 3-phosphatidyltransferase: PGS1 (101453295).
  CDP-diacylglycerol + Phosphatidylglycerol <=> Cardiolipin. Phosphatidylglycerol + CDP-diacylglycerol <=> Cardiolipin + CMP (R02030, EC 2.7.8.41). Catalysed by cardiolipin synthase (CMP-forming): CLS (101459277).
  D-Glucose 6-phosphate <=> D-Glucose. ATP + D-Glucose <=> ADP + D-Glucose 6-phosphate (R00299, EC 2.7.1.1). Catalysed by hexokinase: 101460574, 101460894, Hex-A.
  D-Glucose 6-phosphate <=> D-Glucose. D-Glucose 6-phosphate + H2O <=> D-Glucose + Orthophosphate (R00303, EC 3.1.3.9). Catalysed by glucose-6-phosphatase: G6P.
  D-Glucose 6-phosphate <=> D-Fructose 6-phosphate (R00771, EC 5.3.1.9). Catalysed by glucose-6-phosphate isomerase: Pgi.
  D-Glucose 6-phosphate <=> 1D-myo-Inositol 3-phosphate (R07324, EC 5.5.1.4). Catalysed by myo-inositol-1-phosphate synthase: Inos (101452090).
  D-Ornithine <=> 5-Amino-2-oxopentanoic acid. D-Ornithine + H2O + Oxygen <=> 5-Amino-2-oxopentanoic acid + Ammonia + Hydrogen peroxide (R02457, EC 1.4.3.3). Catalysed by D-amino-acid oxidase: Daao2.
  Lactosylceramide <=> Glucosylceramide. Lactosylceramide + H2O <=> Glucosylceramide + D-Galactose (R03355, EC 3.2.1.23). Catalysed by beta-galactosidase: 101454532, 101462256.
  Lactosylceramide sulfate <=> Gangliotriaosylceramide-II3 sulfate. Gangliotriaosylceramide-II3 sulfate + H2O <=> Lactosylceramide sulfate + N-Acetyl-D-galactosamine (R12963, EC 3.2.1.52). Catalysed by hexosaminidase: 101448391, 101451373, Hexo2, 101453932.
  Glutathione <=> Cys-Gly. Glutathione + H2O <=> Cys-Gly + L-Glutamate (R00494, EC 3.4.19.13). Catalysed by gamma-glutamyltranspeptidase / glutathione hydrolase / leukotriene-C4 hydrolase: 101457187, 101458791, 101459440, 101460463.
  Cys-Gly <=> Glycine + L-Cysteine. Cys-Gly + H2O <=> L-Cysteine + Glycine (R00899, EC 3.4.11.1, 3.4.11.2). Catalysed by leucyl aminopeptidase: 101451547, Dip-B (101453224); aminopeptidase N: SP1029 (101456305), superdeath (101461996), 101462560, 101462748; cytosol aminopeptidase: 101452953, 101453138.
  Glutathione <=> (5-L-Glutamyl)-L-amino acid. Glutathione + L-Amino acid <=> Cys-Gly + (5-L-Glutamyl)-L-amino acid (R01262, EC 2.3.2.2). Catalysed by gamma-glutamyltranspeptidase / glutathione hydrolase / leukotriene-C4 hydrolase: 101457187, 101458791, 101459440, 101460463.
  (5-L-Glutamyl)-L-amino acid <=> 5-Oxoproline. (5-L-Glutamyl)-L-amino acid <=> 5-Oxoproline + L-Amino acid (R03749, EC 4.3.2.9). Catalysed by gamma-glutamylcyclotransferase: 101458317, 101458498.
  Glutathione <=> R-S-Glutathione. RX + Glutathione <=> Halide + R-S-Glutathione (R03522, EC 2.5.1.18). Catalysed by glutathione S-transferase: 101450595, GstE12 (101450695), 101453604, 101453782, 101454246, 101454423, 101454445, 101454620, 101454776, 101454792, GstE13 (101455087), 101455095, 101455264, 101455314, 101455483, 101456026, GstD11 (101456207), GstE11 (101456659), Mgstl (101457469), GstO1 (101459651), 101460298, 101460405, 101460474, GstT1 (101460645), GstT3 (101460723), GstT4 (101461658), 105664407, 110118803; prostaglandin-H2 D-isomerase / glutathione transferase: GstS1 (101458129).
  R-S-Glutathione <=> R-S-Cysteinylglycine. R-S-Glutathione + H2O <=> R-S-Cysteinylglycine + L-Glutamate (R03916, EC 2.3.2.2). Catalysed by gamma-glutamyltranspeptidase / glutathione hydrolase / leukotriene-C4 hydrolase: 101457187, 101458791, 101459440, 101460463.
  R-S-Cysteinylglycine <=> S-Substituted L-cysteine. R-S-Cysteinylglycine + H2O <=> S-Substituted L-cysteine + Glycine (R04951, EC 3.4.11.1, 3.4.11.2). Catalysed by leucyl aminopeptidase: 101451547, Dip-B; aminopeptidase N: SP1029, superdeath, 101462560, 101462748; cytosol aminopeptidase: 101452953, 101453138.
  Glutathione <=> 5-Oxoproline + Cys-Gly. Glutathione <=> Cys-Gly + 5-Oxoproline (R11861, EC 4.3.2.7). Catalysed by glutathione-specific gamma-glutamylcyclotransferase: 101454962, 101460363.
  Glutathione disulfide <=> Glutathione. Hydrogen peroxide + 2 Glutathione <=> Glutathione disulfide + 2 H2O (R00274, EC 1.11.1.9). Catalysed by glutathione peroxidase: Gtpx (101462568).
  Glutathione disulfide <=> Glutathione. 2 Glutathione + ROOH <=> Glutathione disulfide + H2O + ROH (R12578, EC 1.11.1.27). Catalysed by peroxiredoxin 6: Prx6a.
  Paragloboside <=> IV4Gala-nLc4-Cer. UDP-D-galactose + Paragloboside <=> UDP + IV4Gala-nLc4-Cer (R11375, EC 2.4.1.228). Catalysed by lactosylceramide 4-alpha-galactosyltransferase: 101455647.
  Peptide <=> L-Proline. Peptide + H2O <=> L-Proline + Peptide (R00135, EC 3.4.11.5). Catalysed by cytosol aminopeptidase: 101452953, 101453138.
  Pyridoxal <=> Pyridoxal phosphate. Pyridoxal phosphate + H2O <=> Pyridoxal + Orthophosphate (R00173, EC 3.1.3.74). Catalysed by pyridoxal phosphate phosphatase PHOSPHO2: 101461162, 101462062, 101462822.
  L-Asparagine <=> L-Aspartate. L-Asparagine + H2O <=> L-Aspartate + Ammonia (R00485, EC 3.5.1.1). Catalysed by L-asparaginase / beta-aspartyl-peptidase: 101453055, 101462766.
  L-Asparagine <=> L-Aspartate. ATP + L-Aspartate + L-Glutamine + H2O <=> AMP + Diphosphate + L-Asparagine + L-Glutamate (R00578, EC 6.3.5.4). Catalysed by asparagine synthase (glutamine-hydrolysing): AsnS (101448552).
  IDP <=> IMP. IDP + H2O <=> IMP + Orthophosphate (R00961, EC 3.6.1.6). Catalysed by ectonucleoside triphosphate diphosphohydrolase 5/6: 101453750; soluble calcium-activated nucleotidase 1: 101459816.
  ITP <=> IMP. ITP + H2O <=> IMP + Diphosphate (R00720, EC 3.6.1.66). Catalysed by XTP/dITP diphosphohydrolase: 101451799.
  ITP <=> IDP. ATP + IDP <=> ADP + ITP (R00722, EC 2.7.4.6). Catalysed by nucleoside-diphosphate kinase: awd, 101451262, nmdyn-D6, nmdyn-D7, 101457246.
  Ethanol <=> Acetaldehyde. Ethanol + NADP+ <=> Acetaldehyde + NADPH + H+ (R00746, EC 1.1.1.2). Catalysed by alcohol dehydrogenase (NADP+): 101456725, 101462488, 101462675.
  Ethanol <=> Acetaldehyde. Ethanol + NAD+ <=> Acetaldehyde + NADH + H+ (R00754, EC 1.1.1.1). Catalysed by alcohol dehydrogenase: 101450497, 101453058, 101453242, 101454300, 101454481; S-(hydroxymethyl)glutathione dehydrogenase / alcohol dehydrogenase: Fdh.
  D-Sorbitol <=> D-Fructose. D-Sorbitol + NAD+ <=> D-Fructose + NADH + H+ (R00875, EC 1.1.1.14). Catalysed by L-iditol 2-dehydrogenase: 101450753.
  P1,P4-Bis(5'-uridyl) tetraphosphate <=> UTP. P1,P4-Bis(5'-uridyl) tetraphosphate + H2O <=> UTP + UMP (R00969, EC 3.6.1.17). Catalysed by bis(5'-nucleosidyl)-tetraphosphatase: Apf.
  Dolichyl phosphate D-mannose <=> GDP-mannose + Dolichyl phosphate. GDP-mannose + Dolichyl phosphate <=> GDP + Dolichyl phosphate D-mannose (R01009, EC 2.4.1.83). Catalysed by dolichol-phosphate mannosyltransferase: Dpm1 (101456061); dolichol phosphate-mannose biosynthesis regulatory protein: Dpm2; dolichol-phosphate mannosyltransferase subunit 3: Dpm3 (101461875).
  D-Ribose <=> D-Ribose 5-phosphate. ATP + D-Ribose <=> ADP + D-Ribose 5-phosphate (R01051, EC 2.7.1.15). Catalysed by ribokinase: 101448889.
  ADP-ribose <=> D-Ribose 5-phosphate. ADP-ribose + H2O <=> AMP + D-Ribose 5-phosphate (R01054, EC 3.6.1.13). Catalysed by ADP-ribose diphosphatase: 101461780.
  Histamine <=> L-Histidine. L-Histidine <=> Histamine + CO2 (R01167, EC 4.1.1.22). Catalysed by histidine decarboxylase: Hdc (101452027).
  P1,P4-Bis(5'-guanosyl) tetraphosphate <=> GTP. P1,P4-Bis(5'-guanosyl) tetraphosphate + H2O <=> GTP + GMP (R01232, EC 3.6.1.17). Catalysed by bis(5'-nucleosidyl)-tetraphosphatase: Apf.
  2-Oxosuccinamate <=> Oxaloacetate. 2-Oxosuccinamate + H2O <=> Oxaloacetate + Ammonia (R00348, EC 3.5.1.3). Catalysed by omega-amidase: 101449621.
  Acyl-[acyl-carrier protein] <=> trans-2,3-Dehydroacyl-[acyl-carrier protein]. Acyl-[acyl-carrier protein] + NADP+ <=> trans-2,3-Dehydroacyl-[acyl-carrier protein] + NADPH + H+ (R01404, EC 1.3.1.-). Catalysed by fatty acid synthase, animal type: FASN1, FASN3; mitochondrial enoyl-[acyl-carrier protein] reductase / trans-2-enoyl-CoA reductase: 101462351, 105664874.
  D-Xylose <=> D-Xylonolactone. D-Xylose + NADP+ <=> D-Xylonolactone + NADPH + H+ (R01430, EC 1.1.1.179). Catalysed by dihydrodiol dehydrogenase / D-xylose 1-dehydrogenase (NADP): 101459973, 101460501, 105664445.
  D-Xylose <=> Xylitol. Xylitol + NADP+ <=> D-Xylose + NADPH + H+ (R01431, EC 1.1.1.21). Catalysed by aldehyde reductase: 101451313, 101451502, 101451664, 101452158, 101455024.
  Deoxycytidine <=> dCMP. dCMP + H2O <=> Deoxycytidine + Orthophosphate (R01664, EC 3.1.3.5, 3.1.3.89). Catalysed by 5'-nucleotidase: Nt5b, 101459616; 5'-deoxynucleotidase: 101457275; 5'-nucleotidase: 101451960.
  Deoxycytidine <=> dCMP. ATP + Deoxycytidine <=> ADP + dCMP (R01666, EC 2.7.1.145). Catalysed by deoxynucleoside kinase: 101450470.
  Pyridoxal <=> Pyridoxamine. Pyridoxamine + H2O + Oxygen <=> Pyridoxal + Ammonia + Hydrogen peroxide (R01710, EC 1.4.3.5). Catalysed by pyridoxamine 5'-phosphate oxidase: sgll.
  Pyridoxal <=> Pyridoxine. Pyridoxine + Oxygen <=> Pyridoxal + Hydrogen peroxide (R01711, EC 1.4.3.5). Catalysed by pyridoxamine 5'-phosphate oxidase: sgll.
  (R)-S-Lactoylglutathione <=> (R)-Lactate. (R)-S-Lactoylglutathione + H2O <=> Glutathione + (R)-Lactate (R01736, EC 3.1.2.6). Catalysed by hydroxyacylglutathione hydrolase: tzn (101456086), 101456618.
  D-Sorbitol <=> alpha-D-Glucose. D-Sorbitol + NADP+ <=> alpha-D-Glucose + NADPH + H+ (R01787, EC 1.1.1.21). Catalysed by aldehyde reductase: 101451313, 101451502, 101451664, 101452158, 101455024.
  D-Glucosamine <=> D-Glucosamine 6-phosphate. ATP + D-Glucosamine <=> ADP + D-Glucosamine 6-phosphate (R01961, EC 2.7.1.1). Catalysed by hexokinase: 101460574, 101460894, Hex-A.
  Imidazole-4-acetaldehyde <=> Imidazole-4-acetate. Imidazole-4-acetaldehyde + NAD+ + H2O <=> Imidazole-4-acetate + NADH + H+ (R04065, EC 1.2.1.3). Catalysed by aldehyde dehydrogenase (NAD+): 101449808, 101450893, Aldh; aldehyde dehydrogenase family 7 member A1: Aldh7A1.
  N-Methylhistamine <=> Methylimidazole acetaldehyde. N-Methylhistamine + H2O + Oxygen <=> Methylimidazole acetaldehyde + Ammonia + Hydrogen peroxide (R04674, EC 1.4.3.4). Catalysed by monoamine oxidase: shps.
  Methylimidazole acetaldehyde <=> Methylimidazoleacetic acid. Methylimidazole acetaldehyde + NAD+ + H2O <=> Methylimidazoleacetic acid + NADH + H+ (R04996, EC 1.2.1.5). Catalysed by aldehyde dehydrogenase (NAD(P)+): Aldh-III.
  5alpha-Pregnane-3,20-dione <=> Progesterone. 5alpha-Pregnane-3,20-dione + NADP+ <=> Progesterone + NADPH + H+ (R02208, EC 1.3.1.22). Catalysed by 3-oxo-5-alpha-steroid 4-dehydrogenase 3 / polyprenol reductase: 101462110.
  Arachidonate <=> Phosphatidylcholine. Phosphatidylcholine + H2O <=> 1-Acyl-sn-glycero-3-phosphocholine + Arachidonate (R01317, EC 3.1.1.4). Catalysed by secretory phospholipase A2: 101449271, GXIVsPLA2, sPLA2, GIIIspla2, 101456156; calcium-independent phospholipase A2: iPLA2-VIA.
  Prostaglandin D2 <=> Prostaglandin H2. Prostaglandin H2 <=> Prostaglandin D2 (R02266, EC 5.3.99.2). Catalysed by prostaglandin-H2 D-isomerase / glutathione transferase: GstS1.
  Nicotinamide-beta-riboside <=> Nicotinamide. Nicotinamide-beta-riboside + Orthophosphate <=> Nicotinamide + alpha-D-Ribose 1-phosphate (R02294, EC 2.4.2.1). Catalysed by purine-nucleoside phosphorylase: 101450664, 101450844.
  Nicotinamide-beta-riboside <=> Nicotinamide D-ribonucleotide. Nicotinamide D-ribonucleotide + H2O <=> Nicotinamide-beta-riboside + Orthophosphate (R02323, EC 3.1.3.5). Catalysed by 5'-nucleotidase: Nt5b, 101459616; 5'-nucleotidase: 101451960.
  Nicotinamide D-ribonucleotide <=> NAD+. ATP + Nicotinamide D-ribonucleotide <=> Diphosphate + NAD+ (R00137, EC 2.7.7.1, 2.7.7.18). Catalysed by nicotinamide mononucleotide adenylyltransferase: 101451880, Nmnat.
  Bilirubin <=> Bilirubin beta-diglucuronide. 2 UDP-glucuronate + Bilirubin <=> 2 UDP + Bilirubin beta-diglucuronide (R02389, EC 2.4.1.17). Catalysed by glucuronosyltransferase: Ugt317A1, 101450646, 101450822, 101451322, 101451511, 101453533, 101453883, Ugt36A1, 101455794, 101457723, 101458712, 101460759, 101461615, Ugt301D1, Ugt316A1.
  Bilirubin <=> Biliverdin. Bilirubin + NAD+ <=> Biliverdin + NADH + H+ (R02391, EC 1.3.1.24). Catalysed by biliverdin reductase / flavin reductase: 101455152.
  Bilirubin <=> Biliverdin. Bilirubin + NADP+ <=> Biliverdin + NADPH + H+ (R02393, EC 1.3.1.24). Catalysed by biliverdin reductase / flavin reductase: 101455152.
  Cysteamine <=> Hypotaurine. Cysteamine + Oxygen <=> Hypotaurine (R02467, EC 1.13.11.19). Catalysed by cysteamine dioxygenase: 101463338.
  Deoxycytidine <=> Deoxyuridine. Deoxycytidine + H2O <=> Deoxyuridine + Ammonia (R02485, EC 3.5.4.5). Catalysed by cytidine deaminase: 101463015, 101463199.
  Deoxyuridine <=> dUMP. ATP + Deoxyuridine <=> ADP + dUMP (R02099, EC 2.7.1.145). Catalysed by deoxynucleoside kinase: 101450470.
  Deoxyuridine <=> dUMP. dUMP + H2O <=> Deoxyuridine + Orthophosphate (R02102, EC 3.1.3.5, 3.1.3.89). Catalysed by 5'-nucleotidase: Nt5b, 101459616; 5'-deoxynucleotidase: 101457275; 5'-nucleotidase: 101451960.
  Deoxyuridine <=> Uracil. Deoxyuridine + Orthophosphate <=> Uracil + 2-Deoxy-D-ribose 1-phosphate (R02484, EC 2.4.2.3, 2.4.2.1). Catalysed by uridine phosphorylase: 101452329, 101453665, 101461789; purine-nucleoside phosphorylase: 101450664, 101450844.
  Cinnamoyl-CoA <=> trans-Cinnamate. ATP + trans-Cinnamate + CoA <=> AMP + Diphosphate + Cinnamoyl-CoA (R02255, EC 6.2.1.12). Catalysed by 4-coumarate--CoA ligase: 101450560, pdgy.
  (R)-Lactaldehyde <=> Methylglyoxal. (R)-Lactaldehyde + NAD+ <=> Methylglyoxal + NADH + H+ (R02527, EC 1.1.1.79). Catalysed by glyoxylate/hydroxypyruvate reductase: 101452515.
  (R)-S-Lactoylglutathione <=> Methylglyoxal. (R)-S-Lactoylglutathione <=> Glutathione + Methylglyoxal (R02530, EC 4.4.1.5). Catalysed by lactoylglutathione lyase: Glo1 (101453965).
  Prostaglandin E2 <=> Prostaglandin H2. Prostaglandin H2 <=> Prostaglandin E2 (R02265, EC 5.3.99.3). Catalysed by microsomal prostaglandin-E synthase 2: Su(P) (101453804); cytosolic prostaglandin-E synthase: p23 (101456254).
  N-Trimethyl-2-aminoethylphosphonate <=> CMP-N-trimethyl-2-aminoethylphosphonate. CTP + N-Trimethyl-2-aminoethylphosphonate <=> Diphosphate + CMP-N-trimethyl-2-aminoethylphosphonate (R02590, EC 2.7.7.15). Catalysed by choline-phosphate cytidylyltransferase: Pcyt2.
  beta-D-Fructose 6-phosphate <=> alpha-D-Glucose 6-phosphate. alpha-D-Glucose 6-phosphate <=> beta-D-Fructose 6-phosphate (R02740, EC 5.3.1.9). Catalysed by glucose-6-phosphate isomerase: Pgi.
  2-Deoxy-D-ribose 5-phosphate <=> D-Glyceraldehyde 3-phosphate. 2-Deoxy-D-ribose 5-phosphate <=> D-Glyceraldehyde 3-phosphate + Acetaldehyde (R01066, EC 4.1.2.4). Catalysed by deoxyribose-phosphate aldolase: Dera (101449326).
  2-Deoxy-D-ribose 5-phosphate <=> Deoxyribose. 2-Deoxy-D-ribose 5-phosphate + ADP <=> Deoxyribose + ATP (R02750, EC 2.7.1.15). Catalysed by ribokinase: 101448889.
  P1,P4-Bis(5'-xanthosyl) tetraphosphate <=> XTP. P1,P4-Bis(5'-xanthosyl) tetraphosphate + H2O <=> XTP + Xanthosine 5'-phosphate (R02805, EC 3.6.1.17). Catalysed by bis(5'-nucleosidyl)-tetraphosphatase: Apf.
  XTP <=> Xanthosine 5'-phosphate. XTP + H2O <=> Xanthosine 5'-phosphate + Diphosphate (R02720, EC 3.6.1.66). Catalysed by XTP/dITP diphosphohydrolase: 101451799.
  5-Hydroxyindoleacetaldehyde <=> Serotonin. Serotonin + H2O + Oxygen <=> 5-Hydroxyindoleacetaldehyde + Ammonia + Hydrogen peroxide (R02908, EC 1.4.3.4). Catalysed by monoamine oxidase: shps.
  Pantetheine <=> Pantetheine 4'-phosphate. ATP + Pantetheine <=> ADP + Pantetheine 4'-phosphate (R02971, EC 2.7.1.33). Catalysed by type II pantothenate kinase: fbl, 101459918.
  Leukotriene B4 <=> Leukotriene A4. Leukotriene A4 + H2O <=> Leukotriene B4 (R03057, EC 3.3.2.6). Catalysed by leukotriene-A4 hydrolase: mRpL13 (101457541), 101457728.
  3-Mercaptolactate <=> Mercaptopyruvate. 3-Mercaptolactate + NAD+ <=> Mercaptopyruvate + NADH + H+ (R03104, EC 1.1.1.27). Catalysed by L-lactate dehydrogenase: 101452109, 101457851.
  4-Trimethylammoniobutanal <=> 4-Trimethylammoniobutanoate. 4-Trimethylammoniobutanal + NAD+ + H2O <=> 4-Trimethylammoniobutanoate + NADH + H+ (R03283, EC 1.2.1.3). Catalysed by aldehyde dehydrogenase (NAD+): 101449808, 101450893, Aldh; aldehyde dehydrogenase family 7 member A1: Aldh7A1.
  4-Trimethylammoniobutanoate <=> Carnitine. 4-Trimethylammoniobutanoate + 2-Oxoglutarate + Oxygen <=> Carnitine + Succinate + CO2 (R02397, EC 1.14.11.1). Catalysed by gamma-butyrobetaine dioxygenase: Tmlh (101451345), 101452432, 101454364.
  Pseudouridine <=> Pseudouridine 5'-phosphate. ATP + Pseudouridine <=> ADP + Pseudouridine 5'-phosphate (R03315, EC 2.7.1.83). Catalysed by pseudouridylate synthase / pseudouridine kinase: 101462217.
  Protein lysine <=> Procollagen 5-hydroxy-L-lysine. Protein lysine + 2-Oxoglutarate + Oxygen <=> Procollagen 5-hydroxy-L-lysine + Succinate + CO2 (R03376, EC 1.14.11.4). Catalysed by procollagen-lysine,2-oxoglutarate 5-dioxygenase, invertebrate: Plod (101454730).
  Procollagen 5-hydroxy-L-lysine <=> 5-(D-Galactosyloxy)-L-lysine-procollagen. UDP-alpha-D-galactose + Procollagen 5-hydroxy-L-lysine <=> UDP + 5-(D-Galactosyloxy)-L-lysine-procollagen (R03380, EC 2.4.1.50). Catalysed by collagen beta-1,O-galactosyltransferase: 101449085.
  L-Hydroxylysine <=> 5-Phosphooxy-L-lysine. GTP + L-Hydroxylysine <=> GDP + 5-Phosphooxy-L-lysine (R03378, EC 2.7.1.81). Catalysed by hydroxylysine kinase: 101458765.
  1-(1-Alkenyl)-sn-glycero-3-phosphoethanolamine <=> sn-Glycero-3-phosphoethanolamine. 1-(1-Alkenyl)-sn-glycero-3-phosphoethanolamine + H2O <=> Aldehyde + sn-Glycero-3-phosphoethanolamine (R03415, EC 3.3.2.2). Catalysed by alkenylglycerophosphocholine hydrolase: 101461312.
  Phylloquinone <=> Vitamin K1 epoxide. Phylloquinone + Oxidized dithiothreitol + H2O <=> Vitamin K1 epoxide + Dithiothreitol (R03511, EC 1.17.4.4). Catalysed by vitamin-K-epoxide reductase (warfarin-sensitive): Vkor (101455423).
  Vitamin K1 epoxide <=> Phylloquinol. Gla protein + Vitamin K1 epoxide + H2O <=> Gla protein precursor + Phylloquinol + CO2 + Oxygen (R05144, EC 4.1.1.90). Catalysed by vitamin K-dependent gamma-carboxylase: 101448340.
  2-Hydroxyglutarate <=> 2-Oxoglutarate. 2-Hydroxyglutarate + FAD <=> 2-Oxoglutarate + FADH2 (R03534, EC 1.1.99.2). Catalysed by 2-hydroxyglutarate dehydrogenase: L2HGDH (101459974).
  Carbamate <=> Carbamoyl phosphate. ATP + Carbamate <=> ADP + Carbamoyl phosphate (R01395, EC 6.3.5.5). Catalysed by carbamoyl-phosphate synthase / aspartate carbamoyltransferase / dihydroorotase: rudimentary.
  Hydrogen selenide <=> Selenophosphoric acid. ATP + Hydrogen selenide + H2O <=> AMP + Selenophosphoric acid + Orthophosphate (R03595, EC 2.7.9.3). Catalysed by selenide, water dikinase: Sps2 (101449335), Sps1 (101462811).
  Selenophosphoric acid <=> L-Selenocysteinyl-tRNA(Sec). O-Phosphoseryl-tRNA(Sec) + Selenophosphoric acid + H2O <=> L-Selenocysteinyl-tRNA(Sec) + 2 Orthophosphate (R08224, EC 2.9.1.2). Catalysed by O-phospho-L-seryl-tRNASec:L-selenocysteinyl-tRNA synthase: 101462139.
  Linoleate <=> Phosphatidylcholine. Phosphatidylcholine + H2O <=> 1-Acyl-sn-glycero-3-phosphocholine + Linoleate (R07064, EC 3.1.1.4). Catalysed by secretory phospholipase A2: 101449271, GXIVsPLA2, sPLA2, GIIIspla2, 101456156; calcium-independent phospholipase A2: iPLA2-VIA.
  Glutaminyl-tRNA <=> L-Glutamine. ATP + L-Glutamine + tRNA(Gln) <=> AMP + Diphosphate + Glutaminyl-tRNA (R03652, EC 6.1.1.18). Catalysed by glutaminyl-tRNA synthetase: GlnRS (101454122).
  L-Dopachrome <=> 5,6-Dihydroxyindole-2-carboxylate (R03673, EC 5.3.3.12). Catalysed by dopachrome tautomerase: 101458997.
  5,6-Dihydroxyindole <=> Indole-5,6-quinone. 2 5,6-Dihydroxyindole + Oxygen <=> 2 Indole-5,6-quinone + 2 H2O (R04884, EC 1.14.18.1). Catalysed by tyrosinase: 101448291, 101460986, 101461937.
  Aminoacetone <=> Methylglyoxal. Aminoacetone + H2O + Oxygen <=> Methylglyoxal + Ammonia + Hydrogen peroxide (R02529, EC 1.4.3.4). Catalysed by monoamine oxidase: shps.
